2016_06_23_gapped_meoh_producing (austinmprince/SystemsBio): Methanofuran Biosynthesis
Organism: an organism or community that the file does not name
7 reactions and 6 genes.

- H+ + L-Tyrosine -> CO2 + Tyramine in the cytosol. L-Tyrosine carboxylase (EC 4.1.1.25, 4.1.1.28), encoded by MMP0131.
- ATP + L-Glutamate + Tyramine -> H+ + Phosphate + ADP + gamma-Glutamyl-tyramine[c0] in the cytosol. Tyramine-glutamate ligase, encoded by MMP0564.
- gamma-Glutamyl-tyramine[c0] + 5-(aminomethyl)-3-furanmethanol-pyrophosphate[c0] -> PPi + 4((4-(2-aminoethyl)phenoxy)methyl)-2-furanmethanamine[c0] in the cytosol. 5-(aminomethyl)-3-furanmethanol-pyrophosphate condensation, encoded by MMP0072.
- 3 L-Glutamate + H2 + 4((4-(2-aminoethyl)phenoxy)methyl)-2-furanmethanamine[c0] -> 2 H2O + 2 NH3 + Methanofuran in the cytosol. Methanofuran synthase, no gene assigned.
- Glycerone-phosphate + Glyceraldehyde3-phosphate -> H+ + 2 H2O + Phosphate + 4-(hydroxymethyl)-2-furancarboxaldehyde-phosphate[c0] in the cytosol. Tyramine-glutamate ligase, encoded by MMP0708.
- L-Alanine + 4-(hydroxymethyl)-2-furancarboxaldehyde-phosphate[c0] -> Pyruvate + 5-(aminomethyl)-3-furanmethanol-phosphate[c0] in the cytosol. 4-HCF-P:alanine aminotransferase, encoded by MMP1072.
- ATP + 5-(aminomethyl)-3-furanmethanol-phosphate[c0] -> ADP + 5-(aminomethyl)-3-furanmethanol-pyrophosphate[c0] in the cytosol. 5-(aminomethyl)-3-furanmethanol-phosphate phosphorylase, encoded by MMP1399.